formaldehyde assimilation II (assimilatory RuMP Cycle) in Akkermansia muciniphila
Subsystem of Generated by homology with MetaCyc database (JunGeng/Microbiota-D3), a genome-scale metabolic model of Akkermansia muciniphila. It holds 5 reactions and 5 genes.

- D-ribulose 5-phosphate ⇌ D-xylulose 5-phosphate in the system. ribulose-phosphate 3-epimerase;ribulose phosphate 3-epimerase;pentose-5-phosphate 3-epimerase (EC 5.1.3.1), encoded by WP_012420687.1.
- D-erythrose 4-phosphate + D-xylulose 5-phosphate ⇌ beta-D-fructofuranose 6-phosphate + D-glyceraldehyde 3-phosphate in the system. transketolase;D-fructose 6-phosphate:D-glyceraldehyde-3-phosphate glycolaldehydetransferase (EC 2.2.1.1), encoded by WP_042447629.1.
- ATP + beta-D-fructofuranose 6-phosphate → ADP + beta-D-fructose 1,6-bisphosphate + H+ in the system. 6-phosphofructokinase;6-phosphofructose kinase (EC 2.7.1.11), encoded by WP_012419269.1 or GOZ73_RS08060 [WP_012420518.1].
- beta-D-fructose 1,6-bisphosphate ⇌ glycerone phosphate + D-glyceraldehyde 3-phosphate in the system. fructose-bisphosphate aldolase;fructose-1,6-bisphosphate aldolase;D-fructose-1,6-bisphosphate D-glyceraldehyde-3-phosphate-lyase (glycerone-phosphate-forming);fructose bisphosphate aldolase;D-fructose 1,6-bisphosphate aldolase (EC 4.1.2.13), encoded by fbaA [WP_012419773.1].
- Sedoheptulose7-phosphate + D-glyceraldehyde 3-phosphate ⇌ ribose-5-phosphate + D-xylulose 5-phosphate in the system. transketolase;sedoheptulose-7-phosphate:D-glyceraldehyde-3-phosphate glycoaldehyde transferase (EC 2.2.1.1), encoded by WP_042447629.1.